AGORA2 Enterococcus faecium UAA723: Nucleotide salvage pathway
Organism: Enterococcus faecium UAA723
4 reactions and 4 genes.

1. Adenine Phosphoribosyltransferase (ADPT), EC 2.4.2.7, 2.4.2.8
   Adenine + 5-Phospho-alpha-D-ribose 1-diphosphate → AMP + Diphosphate  (cytosol)
   Genes: SKG_RS14845

2. Guanine Phosphoribosyltransferase (GUAPRT), EC 2.4.2.22, 2.4.2.7, 2.4.2.8
   Guanine + 5-Phospho-alpha-D-ribose 1-diphosphate → GMP + Diphosphate  (cytosol)
   Genes: SKG_RS05830

3. Hypoxanthine Phosphoribosyltransferase (Hypoxanthine) (HXPRT), EC 2.4.2.8
   Hypoxanthine + 5-Phospho-alpha-D-ribose 1-diphosphate → IMP + Diphosphate  (cytosol)
   Genes: SKG_RS05830

4. uracil phosphoribosyltransferase (UPPRT), EC 2.4.2.9
   5-Phospho-alpha-D-ribose 1-diphosphate + uracil → Diphosphate + UMP  (cytosol)
   Genes: (SKG_RS14645 or SKG_RS07650) and SKG_RS14645